Histidine Biosynthesis in Salinibacter ruber DSM 13855
Subsystem of Salinibacter_ruber_DSM_13855_SEED_model (yw595/SEED), a genome-scale metabolic model of Salinibacter ruber DSM 13855. It holds 8 reactions and 8 genes.

1. 5-Amino-2-oxopentanoate:2-oxoglutarate aminotransferase (rxn02320), EC 2.6.1.9
   2-Oxoglutarate + L-histidinol-phosphate <=> L-Glutamate + imidazole acetol-phosphate  (cytosol)
   Genes: peg.2014

2. L-Histidinol:NAD+ oxidoreductase (rxn02159), EC 1.1.1.23
   NAD + L-Histidinol <=> NADH + H+ + L-Histidinal  (cytosol)
   Genes: peg.2013

3. L-Histidinal:NAD+ oxidoreductase (rxn00863), EC 1.1.1.23
   H2O + NAD + L-Histidinal <=> NADH + 2 H+ + L-Histidine  (cytosol)
   Genes: peg.2013

4. 1-(5-Phospho-D-ribosyl)-ATP:pyrophosphate phosphoribosyl-transferase (rxn00789), EC 2.4.2.17
   ATP + PRPP => PPi + Phosphoribosyl-ATP  (cytosol)
   Genes: peg.674

5. Phosphoribosyl-ATP pyrophosphohydrolase (rxn02834), EC 3.6.1.31
   H2O + Phosphoribosyl-ATP => PPi + Phosphoribosyl-AMP  (cytosol)
   Genes: peg.675 and peg.952

6. 1-(5-phospho-D-ribosyl)-AMP 1,6-hydrolase (rxn02835), EC 3.5.4.19
   H2O + Phosphoribosyl-AMP <=> phosphoribosylformiminoaicar-phosphate  (cytosol)
   Genes: peg.675 and peg.952

7. Imidazole-glycerol-3-phosphate synthase (rxn03135), EC 2.4.2.-, 4.1.3.-, 4.3.2.10
   L-Glutamine + phosphoribulosylformimino-AICAR-phosphate => L-Glutamate + H+ + D-erythro-imidazol-glycerol-phosphate + AICAR  (cytosol)
   Genes: peg.1474 and peg.1478

8. D-erythro-1-(Imidazol-4-yl)glycerol 3-phosphate hydro-lyase (rxn02473), EC 4.2.1.19
   D-erythro-imidazol-glycerol-phosphate => H2O + imidazole acetol-phosphate  (cytosol)
   Genes: peg.1472